AGORA2 Streptococcus intermedius JTH08: Squalene and cholesterol synthesis
Organism: Streptococcus intermedius JTH08
6 reactions and 8 genes.

- 2 H+ + Hydroxymethylglutaryl-CoA + 2 NADH => CoA + (R)-mevalonate + 2 NAD+ in the cytosol. Hydroxymethylglutaryl CoA reductase (ir) (EC 1.1.1.88), encoded by g.27005.CDS.134.
- ATP + (R)-mevalonate => (R)-5-phosphonatomevalonate(3-) + ADP + H+ in the cytosol. Mevalonate Kinase (ATP) Cytosol, encoded by g.27005.CDS.569 or g.27005.CDS.1373.
- (R)-5-phosphonatomevalonate(3-) + ATP => (R)-5-Diphosphomevalonate + ADP in the cytosol. Phosphomevalonate Kinase, Cytosol, encoded by g.27005.CDS.587.
- (R)-5-Diphosphomevalonate + ATP => ADP + CO2 + Isopentenyl diphosphate + phosphate in the cytosol. Diphosphomevalonate Decarboxylase, Cytosol, encoded by g.27005.CDS.797.
- Isopentenyl diphosphate <=> Dimethylallyl diphosphate in the cytosol. Isopentenyl-Diphosphate D-Isomerase (EC 5.3.3.2), encoded by g.27005.CDS.521 or g.27005.CDS.270.
- CoA + H+ + Hydroxymethylglutaryl-CoA <=> Acetoacetyl-CoA + Acetyl-CoA + H2O in the cytosol. Hydroxymethylglutaryl CoA synthase (EC 2.3.3.10), encoded by g.27005.CDS.482.

Genes: g.27005.CDS.797, g.27005.CDS.134, g.27005.CDS.482, g.27005.CDS.521, g.27005.CDS.270, g.27005.CDS.569, g.27005.CDS.1373, g.27005.CDS.587